One subsystem of AGORA 1.03 Streptococcus infantis ATCC 700779, a genome-scale metabolic model of Streptococcus infantis ATCC 700779: 7 reactions and 1 gene.

1. 1-deoxy-D-xylulose 5-phosphate synthase, EC 2.2.1.7
   Glyceraldehyde 3-phosphate + H+ + pyruvate => CO2 + 1-deoxy-D-xylulose 5-phosphate  (cytosol)

2. 1-deoxy-D-xylulose reductoisomerase, EC 1.1.1.267
   1-deoxy-D-xylulose 5-phosphate + H+ + NADPH => 2-C-methyl-D-erythritol 4-phosphate + NADP+  (cytosol)

3. 2-C-methyl-D-erythritol 4-phosphate cytidylyltransferase, EC 2.7.7.60
   2-C-methyl-D-erythritol 4-phosphate + CTP + H+ => 4-(cytidine 5-diphospho)-2-C-methyl-D-erythritol + Diphosphate  (cytosol)
   Genes: g.3632.peg.298

4. 4-(cytidine 5-diphospho)-2-C-methyl-D-erythritol kinase, EC 2.7.1.148
   4-(cytidine 5-diphospho)-2-C-methyl-D-erythritol + ATP => 2-phospho-4-(cytidine 5-diphospho)-2-C-methyl-D-erythritol + ADP + H+  (cytosol)

5. 2-C-methyl-D-erythritol 2,4-cyclodiphosphate synthase, EC 4.6.1.12
   2-phospho-4-(cytidine 5-diphospho)-2-C-methyl-D-erythritol => 2-C-methyl-D-erythritol 2,4-cyclodiphosphate + CMP  (cytosol)

6. 2C-methyl-D-erythritol 2,4 cyclodiphosphate dehydratase
   2-C-methyl-D-erythritol 2,4-cyclodiphosphate + NADH => 1-hydroxy-2-methyl-2-(E)-butenyl 4-diphosphate + H2O + NAD+  (cytosol)

7. 1-hydroxy-2-methyl-2-(E)-butenyl 4-diphosphate reductase (dmpp), EC 1.17.1.2
   1-hydroxy-2-methyl-2-(E)-butenyl 4-diphosphate + H+ + NADH => Dimethylallyl diphosphate + H2O + NAD+  (cytosol)

Subsystem: Terpenoid backbone biosynthesis